Lysine metabolism in Streptococcus agalactiae CCUG 44186
Subsystem of AGORA2 Streptococcus agalactiae CCUG 44186, a genome-scale metabolic model of Streptococcus agalactiae CCUG 44186, version 2.01. It holds 5 reactions and 4 genes.

reaction | equation | compartment | EC | gene rule | PMID
Lysine biosynthesis AAA pathway 2/AcetylCoA to Lysine | N2-Acetyl-L-aminoadipyl-delta-phosphate + Nicotinamide adenine dinucleotide phosphate - reduced => N2-Acetyl-L-aminoadipate semialdehyde + Nicotinamide adenine dinucleotide phosphate + hydrogenphosphate | cytosol | - | SAG0074_RS117280 or WP_000542446.1 | -
N2-(D-1-carboxylethyl)-L-lysine:NADP+ oxidoreductase (L-lysine-forming) | Water + Lysopine + Nicotinamide adenine dinucleotide phosphate <=> proton + L-lysine + Nicotinamide adenine dinucleotide phosphate - reduced + Pyruvate | cytosol | - | SAG0074_RS112180 or WP_001869147.1 | -
dihydrodipicolinate synthase | L-Aspartate 4-semialdehyde + Pyruvate => 2,3-Dihydrodipicolinate + 2 Water + proton | cytosol | 4.3.3.7 | - | -
dihydrodipicolinate reductase (NADPH) | 2,3-Dihydrodipicolinate + proton + Nicotinamide adenine dinucleotide phosphate - reduced => Nicotinamide adenine dinucleotide phosphate + 2,3,4,5-Tetrahydrodipicolinate | cytosol | 1.3.1.26 | - | -
2,3,4,5-Tetrahydrodipicolinate conversion to L-2-Amino-6-oxopimelate (spontaneous) | Water + proton + 2,3,4,5-Tetrahydrodipicolinate => L-2-Amino-6-oxopimelate | cytosol | - | - | -